toxoflavin biosynthesis in an organism or community that the file does not name
Subsystem of 376_genome (pavan-kumar-s/community_modelling), a genome-scale metabolic model of an organism or community that the file does not name. It holds 5 reactions and 3 genes.

reaction | equation | compartment | EC | gene rule | PMID
rxn00300_c0: GTP 7,8-8,9-dihydrolase (diphosphate-forming) | 3 H2O + GTP → 3 H+ + PPi + Formate + 2,5-Diamino-6-(5'-phosphoribosylamino)-4-pyrimidineone | cytosol | 3.5.4.25 | NODE_1_1490668_1491864 | -
rxn02475_c0: 2,5-Diamino-6-hydroxy-4-(5-phosphoribosylamino)-pyrimidine 2-aminohydrolase | H+ + H2O + 2,5-Diamino-6-(5'-phosphoribosylamino)-4-pyrimidineone → NH3 + 5-Amino-6--5-phosphoribosylaminouracil | cytosol | 3.5.4.26 | NODE_1_1284872_1283913 | -
rxn02474_c0: 5-amino-6-(5-phosphoribitylamino)uracil:NADP+ 1'-oxidoreductase | NADP + 5-Amino-6--5-phosphoribitylaminouracil ⇌ H+ + NADPH + 5-Amino-6--5-phosphoribosylaminouracil | cytosol | 1.1.1.193 | NODE_1_1284872_1283913 | -
rxn10506_c0: 2,5-diamino-6-ribitylamino-4(3H)-pyrimidinone 5'-phosphate deaminase | H+ + H2O + 2,5-diamino-6-ribitylamino-4(3H)-pyrimidinone 5'-phosphate → NH3 + 5-Amino-6--5-phosphoribitylaminouracil | cytosol | 3.5.4.26 | NODE_1_1284872_1283913 | -
rxn05039_c0: pyrimidine phosphatase | H2O + 5-Amino-6--5-phosphoribitylaminouracil → Phosphate + 4--1-D-Ribitylamino-5-aminouracil | cytosol | 3.1.3.104 | NODE_4_73728_74339 | -